One subsystem of modelFixedFinal (cristalzucsd/RhodopseudomonasPalustris), a genome-scale metabolic model of an organism or community that the file does not name: 4 reactions and 6 genes.
The model file names no subsystems; reactions are grouped by the subsystem or pathway that their identifiers have in BiGG, VMH, KEGG or MetaCyc, so a group may be only a fragment of its pathway.

- CoA + ATP + Propionate (n-C3:0) => AMP + Diphosphate + Propanoyl-CoA in the unknownCompartment4. Acetyl-CoA synthase (propionate) (EC 6.2.1.17), encoded by RPE_RS11985 or RPE_RS22245 or RPE_RS22910.
- Bicarbonate + ATP + Propanoyl-CoA => Phosphate + ADP + H+ + (S)-Methylmalonyl-CoA in the unknownCompartment4. Propionyl-CoA carboxylase (EC 6.4.1.3), encoded by RPE_RS11945 or RPE_RS17740.
- CoA + NAD+ + (S)-Methylmalonate semialdehyde => CO2 + NADH + Propanoyl-CoA in the unknownCompartment4. (S)-Methylmalonate semialdehyde:NAD+ oxidoreductase (CoA-propanoylating) (EC 1.2.1.27), encoded by RPE_RS11955.
- CoA + ATP + Acetoacetate => AMP + Diphosphate + Acetoacetyl-CoA in the unknownCompartment4. Acetoacetyl-CoA:acetate CoA-transferase (EC 6.2.1.16), no gene assigned.

Subsystem: Propanoate metabolism